Propanoate metabolism in an organism or community that the file does not name
Subsystem of gimme_output (diCenzo-GC/Tn-Core), a genome-scale metabolic model of an organism or community that the file does not name. It holds 4 reactions and 6 genes.
The model file names no subsystems; reactions are grouped by the subsystem or pathway that their identifiers have in BiGG, VMH, KEGG or MetaCyc, so a group may be only a fragment of its pathway.

- Glycerone-phosphate -> H+ + Phosphate + 2-Oxopropanal in the cytosol. Glycerone-phosphate phospho-lyase (EC 4.2.3.3), encoded by smc02834. PROTEIN_ASSOCIATION:mgsA;KEGG_RID:R01016;PROTEIN_CLASS:4.2.3.3 Closed in the default model.
- ATP + CoA + Propionate -> ADP + Phosphate + Propionyl-CoA in the cytosol. Propanoate:CoA ligase (ADP-forming) (EC 6.2.1.13), encoded by smc04093 or smc04095 or smc00741. PROTEIN_ASSOCIATION:(acsA1 or smc04095 or smc00741);KEGG_RID:R00920;PROTEIN_CLASS:6.2.1.13 Closed in the default model.
- H+ + Phosphate + Propionyl-CoA -> CoA + Propionyl phosphate in the cytosol. acetyl-CoA:phosphate acetyltransferase (EC 2.3.1.-, 2.3.1.222, 2.3.1.8), encoded by smb21532. PROTEIN_ASSOCIATION:pta;KEGG_RID:R00921;PROTEIN_CLASS:2.3.1.8 Closed in the default model.
- H+ + ATP + Propionate -> ADP + Propionyl phosphate in the cytosol. ATP:acetate phosphotransferase (EC 2.7.2.1, 2.7.2.15), encoded by smb21184. PROTEIN_ASSOCIATION:ackA2;KEGG_RID:R01353;PROTEIN_CLASS:2.7.2.1 Closed in the default model.